Protein export - Anaplasma marginale Gypsy Plains
KEGG pathway amp03060
Organism: Anaplasma marginale Gypsy Plains (Prokaryotes > Bacteria > Alphaproteobacteria > Anaplasma)
The steps and any description are KEGG's general ones. This genome's genes are matched to them by orthology.
Class: Genetic Information Processing > Folding, sorting and degradation

[Genes]
* U128_03490: preprotein translocase subunit SecY [K03076]
* U128_00935: preprotein translocase subunit SecE [K03073]
* U128_00080: preprotein translocase subunit SecG [K03075]
* U128_04875: preprotein translocase subunit SecD [K03072]
* U128_04660: preprotein translocase subunit SecF [K03074]
* U128_03970: preprotein translocase subunit YajC [K03210]
* U128_01765: insertase [K03217]
* secA (U128_04380): preprotein translocase subunit SecA [K03070; EC 7.4.2.8]
* U128_00425: preprotein translocase subunit SecB [K03071]
* U128_04415: cell division protein FtsY [K03110]
* U128_01500: preprotein translocase subunit TatA [K03116]
* U128_02855: preprotein translocase subunit TatC [K03118]
* U128_02735: signal peptidase [K03100; EC 3.4.21.89]
* U128_04205: peptidase A8 [K03101; EC 3.4.23.36]
